A KEGG organism pathway
Organism: Metamycoplasma hominis ATCC 27545 (Prokaryotes > Bacteria > Mycoplasmatota > Metamycoplasma)
The steps and any description are KEGG's general ones. This genome's genes are matched to them by orthology.

[Reactions]
Cys-Gly => Glycine + L-Cysteine. Cys-Gly + H2O <=> L-Cysteine + Glycine (R00899, EC 3.4.11.1). Catalysed by leucyl aminopeptidase: pepA-1 (MLBD4_02515), pepA-2 (MLBD4_02520).
R-S-Cysteinylglycine => S-Substituted L-cysteine + Glycine. R-S-Cysteinylglycine + H2O <=> S-Substituted L-cysteine + Glycine (R04951, EC 3.4.11.1). Catalysed by leucyl aminopeptidase: pepA-1, pepA-2.

This pathway is Glutathione metabolism - Metamycoplasma hominis ATCC 27545.
KEGG pathway mhom00480
Class: Metabolism > Metabolism of other amino acids
